Pathway: Biosynthesis of amino acids - Bacteroides finegoldii
KEGG pathway bfin01230
Organism: Bacteroides finegoldii (Prokaryotes > Bacteria > Bacteroidota > Bacteroides)
Projected from a reference pathway through KEGG orthologs, so not all of it need apply to this organism.
Only part of this genome's gene assignments is listed here.
Class: Pathway map

This map presents a modular architecture of the biosynthesis pathways of twenty amino acids, which may be viewed as consisting of the core part and its extensions. The core part is the KEGG module for conversion of three-carbon compounds from glyceraldehyde-3P to pyruvate, together with the pathways around serine and glycine. This KEGG module is the most conserved one in the KEGG MODULE database and is found in almost all the completely sequenced genomes. The extensions are the pathways containing the reaction modules RM001, RM033, RM032, and RM002 for biosynthesis of branched-chain amino acids (left) and basic amino acids (bottom), and the pathways for biosynthesis of histidine and aromatic amino acids (top right). It is interesting to note that the so-called essential amino acids that cannot be synthesized in human and other organisms generally appear in these extensions. Furthermore, the bottom extension of basic amino acids appears to be most divergent containing multiple pathways for lysine biosynthesis and multiple gene sets for arginine biosynthesis.

Glycolysis, core module involving three-carbon compounds (module M00002, complete in this genome)
Step 1: Glycerone phosphate <=> D-Glyceraldehyde 3-phosphate. D-Glyceraldehyde 3-phosphate <=> Glycerone phosphate (R01015, EC 5.3.1.1). Catalysed by triosephosphate isomerase (TIM): tpiA (BFINE_18460).
Step 2: D-Glyceraldehyde 3-phosphate <=> 3-Phospho-D-glyceroyl phosphate. D-Glyceraldehyde 3-phosphate + Orthophosphate + NAD+ <=> 3-Phospho-D-glyceroyl phosphate + NADH + H+ (R01061, EC 1.2.1.12). Catalysed by glyceraldehyde 3-phosphate dehydrogenase (phosphorylating): BFINE_24390.
Step 3: 3-Phospho-D-glyceroyl phosphate <=> 3-Phospho-D-glycerate. ATP + 3-Phospho-D-glycerate <=> ADP + 3-Phospho-D-glyceroyl phosphate (R01512, EC 2.7.2.3). Catalysed by phosphoglycerate kinase: pgk (BFINE_52200).
Step 4: 3-Phospho-D-glycerate <=> 2-Phospho-D-glycerate. 2-Phospho-D-glycerate <=> 3-Phospho-D-glycerate (R01518, EC 5.4.2.11, 5.4.2.12). Catalysed by 2,3-bisphosphoglycerate-dependent phosphoglycerate mutase: BFINE_22610, gpmA2 (BFINE_51270); 2,3-bisphosphoglycerate-independent phosphoglycerate mutase: gpmI (BFINE_05860).
Step 5: 2-Phospho-D-glycerate <=> Phosphoenolpyruvate. 2-Phospho-D-glycerate <=> Phosphoenolpyruvate + H2O (R00658, EC 4.2.1.11). Catalysed by enolase 1/2/3: BFINE_50850.
Step 6: Phosphoenolpyruvate => Pyruvate. ATP + Pyruvate <=> ADP + Phosphoenolpyruvate (R00200, EC 2.7.1.40). Catalysed by pyruvate kinase: BFINE_14420.

Lysine biosynthesis, DAP dehydrogenase pathway, aspartate => lysine (module M00526, complete in this genome)
Step 1: L-Aspartate => 4-Phospho-L-aspartate. ATP + L-Aspartate <=> ADP + 4-Phospho-L-aspartate (R00480, EC 2.7.2.4). Catalysed by aspartate kinase: BFINE_30430, BFINE_54570; bifunctional aspartokinase / homoserine dehydrogenase 1: thrA (BFINE_01240).
Step 2: 4-Phospho-L-aspartate => L-Aspartate 4-semialdehyde. L-Aspartate 4-semialdehyde + Orthophosphate + NADP+ <=> 4-Phospho-L-aspartate + NADPH + H+ (R02291, EC 1.2.1.11). Catalysed by aspartate-semialdehyde dehydrogenase: asd (BFINE_04030).
Step 3: L-Aspartate 4-semialdehyde => (2S,4S)-4-Hydroxy-2,3,4,5-tetrahydrodipicolinate. L-Aspartate 4-semialdehyde + Pyruvate <=> (2S,4S)-4-Hydroxy-2,3,4,5-tetrahydrodipicolinate + H2O (R10147, EC 4.3.3.7). Catalysed by 4-hydroxy-tetrahydrodipicolinate synthase: dapA (BFINE_37390).
Step 4: (2S,4S)-4-Hydroxy-2,3,4,5-tetrahydrodipicolinate => 2,3,4,5-Tetrahydrodipicolinate. Reaction R04198 or R04199.
Step 5: 2,3,4,5-Tetrahydrodipicolinate => L-2-Amino-6-oxoheptanedioate. L-2-Amino-6-oxoheptanedioate <=> 2,3,4,5-Tetrahydrodipicolinate + H2O (R04336). Non-enzymatic.
Step 6: L-2-Amino-6-oxoheptanedioate => meso-2,6-Diaminoheptanedioate. meso-2,6-Diaminoheptanedioate + NADP+ + H2O <=> L-2-Amino-6-oxoheptanedioate + Ammonia + NADPH + H+ (R02755, EC 1.4.1.16). Catalysed by diaminopimelate dehydrogenase: BFINE_55310.
Step 7: meso-2,6-Diaminoheptanedioate => L-Lysine. meso-2,6-Diaminoheptanedioate <=> L-Lysine + CO2 (R00451, EC 4.1.1.20). Catalysed by diaminopimelate decarboxylase: lysA (BFINE_30440).

Tryptophan biosynthesis, chorismate => tryptophan (module M00023, complete in this genome)
Step 1: Chorismate => Anthranilate. Chorismate + Ammonia <=> Anthranilate + Pyruvate + H2O (R00985, EC 4.1.3.27). Catalysed by anthranilate synthase component II: BFINE_31910. Alternatively: Chorismate + L-Glutamine <=> Anthranilate + Pyruvate + L-Glutamate (R00986, EC 4.1.3.27). Catalysed by anthranilate synthase component II: BFINE_31910.
Step 2: Anthranilate => N-(5-Phospho-D-ribosyl)anthranilate. N-(5-Phospho-D-ribosyl)anthranilate + Diphosphate <=> Anthranilate + 5-Phospho-alpha-D-ribose 1-diphosphate (R01073, EC 2.4.2.18). Catalysed by anthranilate phosphoribosyltransferase: BFINE_31880.
Step 3: N-(5-Phospho-D-ribosyl)anthranilate => 1-(2-Carboxyphenylamino)-1-deoxy-D-ribulose 5-phosphate. Reaction R03509.
Step 4: 1-(2-Carboxyphenylamino)-1-deoxy-D-ribulose 5-phosphate => Indoleglycerol phosphate. 1-(2-Carboxyphenylamino)-1-deoxy-D-ribulose 5-phosphate <=> Indoleglycerol phosphate + CO2 + H2O (R03508, EC 4.1.1.48). Catalysed by indole-3-glycerol phosphate synthase: BFINE_31860.
Step 5: Indoleglycerol phosphate => L-Tryptophan. L-Serine + Indoleglycerol phosphate <=> L-Tryptophan + D-Glyceraldehyde 3-phosphate + H2O (R02722, EC 4.2.1.20). Catalysed by tryptophan synthase alpha chain: trpA (BFINE_31840).

Serine biosynthesis, glycerate-3P => serine (module M00020, complete in this genome)
Step 1: 3-Phospho-D-glycerate <=> 3-Phosphonooxypyruvate. 3-Phospho-D-glycerate + NAD+ <=> 3-Phosphonooxypyruvate + NADH + H+ (R01513, EC 1.1.1.95). Catalysed by D-3-phosphoglycerate dehydrogenase / 2-oxoglutarate reductase: BFINE_39950.
Step 2: 3-Phosphonooxypyruvate <=> O-Phospho-L-serine. O-Phospho-L-serine + 2-Oxoglutarate <=> 3-Phosphonooxypyruvate + L-Glutamate (R04173, EC 2.6.1.52). Catalysed by phosphoserine aminotransferase: serC (BFINE_39970).
Step 3: O-Phospho-L-serine => L-Serine. O-Phospho-L-serine + H2O <=> L-Serine + Orthophosphate (R00582, EC 3.1.3.3). Catalysed by phosphoserine phosphatase: BFINE_36990.

Isoleucine biosynthesis, pyruvate => 2-oxobutanoate (module M00535, complete in this genome)
Step 1: Pyruvate => (R)-2-Methylmalate. Reaction R07399.
Step 2: (R)-2-Methylmalate => 2-Methylmaleate. (R)-2-Methylmalate <=> 2-Methylmaleate + H2O (R03896, EC 4.2.1.35). Catalysed by 3-isopropylmalate/(R)-2-methylmalate dehydratase large subunit: BFINE_54080.
Step 3: 2-Methylmaleate => D-erythro-3-Methylmalate. 2-Methylmaleate + H2O <=> D-erythro-3-Methylmalate (R03898, EC 4.2.1.35). Catalysed by 3-isopropylmalate/(R)-2-methylmalate dehydratase large subunit: BFINE_54080.
Step 4: D-erythro-3-Methylmalate => 2-Oxobutanoate. 2-Oxobutanoate + CO2 + NADH + H+ <=> D-erythro-3-Methylmalate + NAD+ (R00994, EC 1.1.1.85). Catalysed by 3-isopropylmalate dehydrogenase: leuB (BFINE_54050).

Cysteine biosynthesis, serine => cysteine (module M00021, complete in this genome)
Step 1: L-Serine => O-Acetyl-L-serine. L-Serine + Acetyl-CoA <=> O-Acetyl-L-serine + CoA (R00586, EC 2.3.1.30). Catalysed by serine O-acetyltransferase: BFINE_10800, BFINE_33130.
Step 2: O-Acetyl-L-serine + Hydrogen sulfide => L-Cysteine. O-Acetyl-L-serine + Hydrogen sulfide <=> L-Cysteine + Acetate (R00897, EC 2.5.1.47). Catalysed by cysteine synthase: BFINE_54020.

Methionine biosynthesis, aspartate => homoserine => methionine (module M00017, partly present)
Step 1: L-Aspartate => 4-Phospho-L-aspartate. Reaction R00480 (BFINE_30430, BFINE_54570, thrA), as in step 1 of module M00526.
Step 2: 4-Phospho-L-aspartate => L-Aspartate 4-semialdehyde. Reaction R02291 (asd), as in step 2 of module M00526.
Step 3: L-Aspartate 4-semialdehyde => L-Homoserine. L-Homoserine + NAD+ <=> L-Aspartate 4-semialdehyde + NADH + H+ (R01773, EC 1.1.1.3). Catalysed by bifunctional aspartokinase / homoserine dehydrogenase 1: thrA. Alternatively: L-Homoserine + NADP+ <=> L-Aspartate 4-semialdehyde + NADPH + H+ (R01775, EC 1.1.1.3). Catalysed by bifunctional aspartokinase / homoserine dehydrogenase 1: thrA.
Step 4: L-Homoserine => O-Succinyl-L-homoserine. Succinyl-CoA + L-Homoserine <=> CoA + O-Succinyl-L-homoserine (R01777, EC 2.3.1.46). Catalysed by homoserine O-succinyltransferase/O-acetyltransferase: metA (BFINE_01370).
Step 5: O-Succinyl-L-homoserine => L-Cystathionine. Reaction R03260.
Step 6: From the product of step 3: L-Homoserine => O-Phospho-L-homoserine. Reaction R01771.
Step 7: O-Phospho-L-homoserine => L-Cystathionine. Reaction R13363.
Step 8: L-Cystathionine => L-Homocysteine. L-Cystathionine + H2O <=> L-Homocysteine + Ammonia + Pyruvate (R01286, EC 4.4.1.13). Catalysed by cysteine-S-conjugate beta-lyase: BFINE_20760.
Step 9: L-Homocysteine => L-Methionine. Reaction R00946 or R04405.

Histidine biosynthesis, PRPP => histidine (module M00026, partly present)
Step 1: 5-Phospho-alpha-D-ribose 1-diphosphate => 1-(5-Phospho-D-ribosyl)-ATP. Reaction R01071.
Step 2: 1-(5-Phospho-D-ribosyl)-ATP => Phosphoribosyl-AMP. 1-(5-Phospho-D-ribosyl)-ATP + H2O <=> Phosphoribosyl-AMP + Diphosphate (R04035, EC 3.6.1.31). Catalysed by phosphoribosyl-AMP cyclohydrolase / phosphoribosyl-ATP pyrophosphohydrolase: hisI (BFINE_30410).
Step 3: Phosphoribosyl-AMP => 5-(5-Phospho-D-ribosylaminoformimino)-1-(5-phosphoribosyl)-imidazole-4-carboxamide. Phosphoribosyl-AMP + H2O <=> 5-(5-Phospho-D-ribosylaminoformimino)-1-(5-phosphoribosyl)-imidazole-4-carboxamide (R04037, EC 3.5.4.19). Catalysed by phosphoribosyl-AMP cyclohydrolase / phosphoribosyl-ATP pyrophosphohydrolase: hisI.
Step 4: 5-(5-Phospho-D-ribosylaminoformimino)-1-(5-phosphoribosyl)-imidazole-4-carboxamide <=> N-(5'-Phospho-D-1'-ribulosylformimino)-5-amino-1-(5''-phospho-D-ribosyl)-4-imidazolecarboxamide (R04640, EC 5.3.1.16). Catalysed by phosphoribosylformimino-5-aminoimidazole carboxamide ribotide isomerase: hisA (BFINE_30380).
Step 5: N-(5'-Phospho-D-1'-ribulosylformimino)-5-amino-1-(5''-phospho-D-ribosyl)-4-imidazolecarboxamide => D-erythro-1-(Imidazol-4-yl)glycerol 3-phosphate. N-(5'-Phospho-D-1'-ribulosylformimino)-5-amino-1-(5''-phospho-D-ribosyl)-4-imidazolecarboxamide + L-Glutamine <=> D-erythro-1-(Imidazol-4-yl)glycerol 3-phosphate + 1-(5'-Phosphoribosyl)-5-amino-4-imidazolecarboxamide + L-Glutamate (R04558, EC 4.3.2.10). Catalysed by imidazole glycerol-phosphate synthase subunit HisF: BFINE_30400; imidazole glycerol-phosphate synthase subunit HisH: hisH (BFINE_30370).
Step 6: D-erythro-1-(Imidazol-4-yl)glycerol 3-phosphate => 3-(Imidazol-4-yl)-2-oxopropyl phosphate. Reaction R03457.
Step 7: 3-(Imidazol-4-yl)-2-oxopropyl phosphate => L-Histidinol phosphate. L-Histidinol phosphate + 2-Oxoglutarate <=> 3-(Imidazol-4-yl)-2-oxopropyl phosphate + L-Glutamate (R03243, EC 2.6.1.9). Catalysed by histidinol-phosphate aminotransferase: hisC (BFINE_45560).
Step 8: L-Histidinol phosphate => L-Histidinol. Reaction R03013.
Step 9: L-Histidinol => L-Histidinal. L-Histidinol + NAD+ <=> L-Histidinal + NADH + H+ (R03012, EC 1.1.1.23). Catalysed by histidinol dehydrogenase: hisD (BFINE_45580).
Step 10: L-Histidinal => L-Histidine. L-Histidinal + H2O + NAD+ <=> L-Histidine + NADH + H+ (R01163, EC 1.1.1.23). Catalysed by histidinol dehydrogenase: hisD.

Formaldehyde assimilation, ribulose monophosphate pathway (module M00345, partly present)
Step 1: D-Ribulose 5-phosphate + Formaldehyde <=> D-arabino-Hex-3-ulose 6-phosphate. Reaction R05338.
Step 2: D-arabino-Hex-3-ulose 6-phosphate <=> D-Fructose 6-phosphate. Reaction R05339.
Step 3: D-Fructose 6-phosphate <=> D-Fructose 1,6-bisphosphate. ATP + D-Fructose 6-phosphate <=> ADP + D-Fructose 1,6-bisphosphate (R00756, EC 2.7.1.11). Catalysed by 6-phosphofructokinase 1: BFINE_56860.
Step 4: D-Fructose 1,6-bisphosphate <=> D-Glyceraldehyde 3-phosphate. D-Fructose 1,6-bisphosphate <=> Glycerone phosphate + D-Glyceraldehyde 3-phosphate (R01068, EC 4.1.2.13). Catalysed by fructose-bisphosphate aldolase, class II: BFINE_52380; fructose-bisphosphate aldolase, class I: BFINE_22630, BFINE_51260.

Proline biosynthesis, glutamate => proline (module M00015, partly present)
Step 1: L-Glutamate => L-Glutamyl 5-phosphate. ATP + L-Glutamate <=> ADP + L-Glutamyl 5-phosphate (R00239, EC 2.7.2.11). Catalysed by glutamate 5-kinase: proB (BFINE_03340).
Step 2: L-Glutamyl 5-phosphate => L-Glutamate 5-semialdehyde. L-Glutamate 5-semialdehyde + Orthophosphate + NADP+ <=> L-Glutamyl 5-phosphate + NADPH + H+ (R03313, EC 1.2.1.41). Catalysed by glutamate-5-semialdehyde dehydrogenase: proA (BFINE_03350).
Step 3: L-Glutamate 5-semialdehyde => (S)-1-Pyrroline-5-carboxylate. L-Glutamate 5-semialdehyde <=> (S)-1-Pyrroline-5-carboxylate + H2O (R03314). Non-enzymatic.
Step 4: (S)-1-Pyrroline-5-carboxylate => L-Proline. Reaction R01251.

Further reactions
* 3-Methyl-2-oxobutanoic acid <=> L-Valine. L-Valine + 2-Oxoglutarate <=> 3-Methyl-2-oxobutanoic acid + L-Glutamate (R01214, EC 2.6.1.42). Catalysed by branched-chain amino acid aminotransferase: BFINE_18200.
* (S)-3-Methyl-2-oxopentanoic acid <=> L-Isoleucine. L-Isoleucine + 2-Oxoglutarate <=> (S)-3-Methyl-2-oxopentanoic acid + L-Glutamate (R02199, EC 2.6.1.42). Catalysed by branched-chain amino acid aminotransferase: BFINE_18200.
* LL-2,6-Diaminoheptanedioate <=> meso-2,6-Diaminoheptanedioate (R02735, EC 5.1.1.7). Catalysed by diaminopimelate epimerase: dapF (BFINE_32150).
* N-Acetyl-L-glutamate => N-Acetyl-L-glutamate 5-phosphate. ATP + N-Acetyl-L-glutamate <=> ADP + N-Acetyl-L-glutamate 5-phosphate (R02649, EC 2.7.2.8). Catalysed by acetylglutamate kinase: argB (BFINE_06080).
* N-Acetyl-L-glutamate 5-phosphate => N-Acetyl-L-glutamate 5-semialdehyde. N-Acetyl-L-glutamate 5-semialdehyde + Orthophosphate + NADP+ <=> N-Acetyl-L-glutamate 5-phosphate + NADPH + H+ (R03443, EC 1.2.1.38). Catalysed by N-acetyl-gamma-glutamyl-phosphate reductase: argC (BFINE_02550).
* N-(L-Arginino)succinate => L-Arginine + Fumarate. N-(L-Arginino)succinate <=> Fumarate + L-Arginine (R01086, EC 4.3.2.1). Catalysed by argininosuccinate lyase: argH (BFINE_03150).
* 3-Dehydroquinate => 3-Dehydroshikimate. 3-Dehydroquinate <=> 3-Dehydroshikimate + H2O (R03084, EC 4.2.1.10). Catalysed by 3-dehydroquinate dehydratase II: aroQ (BFINE_14410).
* L-Methionine => S-Adenosyl-L-methionine. Orthophosphate + Diphosphate + S-Adenosyl-L-methionine <=> ATP + L-Methionine + H2O (R00177, EC 2.5.1.6). Catalysed by S-adenosylmethionine synthetase: BFINE_11210.
* S-Adenosyl-L-homocysteine => S-Ribosyl-L-homocysteine. S-Adenosyl-L-homocysteine + H2O <=> S-Ribosyl-L-homocysteine + Adenine (R00194, EC 3.2.2.9). Catalysed by adenosylhomocysteine nucleosidase: BFINE_26710.
* D-Xylulose 5-phosphate <=> D-Ribulose 5-phosphate. D-Ribulose 5-phosphate <=> D-Xylulose 5-phosphate (R01529, EC 5.1.3.1). Catalysed by ribulose-phosphate 3-epimerase: BFINE_19090.
* D-Ribulose 5-phosphate <=> D-Ribose 5-phosphate. D-Ribose 5-phosphate <=> D-Ribulose 5-phosphate (R01056, EC 5.3.1.6). Catalysed by ribose 5-phosphate isomerase B: BFINE_43520.
* Phenylpyruvate => L-Phenylalanine. L-Phenylalanine + 2-Oxoglutarate <=> Phenylpyruvate + L-Glutamate (R00694, EC 2.6.1.1, 2.6.1.9). Catalysed by aspartate aminotransferase: BFINE_01400, BFINE_29040; histidinol-phosphate aminotransferase: hisC.
* 3-(4-Hydroxyphenyl)pyruvate => L-Tyrosine. L-Tyrosine + 2-Oxoglutarate <=> 3-(4-Hydroxyphenyl)pyruvate + L-Glutamate (R00734, EC 2.6.1.1, 2.6.1.9). Catalysed by aspartate aminotransferase: BFINE_01400, BFINE_29040; histidinol-phosphate aminotransferase: hisC.
* Pyruvate => Oxaloacetate. ATP + Pyruvate + HCO3- <=> ADP + Orthophosphate + Oxaloacetate (R00344, EC 6.4.1.1). Catalysed by pyruvate carboxylase subunit B: BFINE_13110, BFINE_52470.
* 3-Methyl-2-oxobutanoic acid => alpha-Isopropylmalate. alpha-Isopropylmalate + CoA <=> Acetyl-CoA + 3-Methyl-2-oxobutanoic acid + H2O (R01213, EC 2.3.3.13). Catalysed by 2-isopropylmalate synthase: leuA (BFINE_54100).
* alpha-Isopropylmalate => (2R,3S)-3-Isopropylmalate. (2R,3S)-3-Isopropylmalate <=> alpha-Isopropylmalate (R10170, EC 4.2.1.33). Catalysed by 3-isopropylmalate/(R)-2-methylmalate dehydratase large subunit: BFINE_54080.
* (2R,3S)-3-Isopropylmalate => 4-Methyl-2-oxopentanoate. (2R,3S)-3-Isopropylmalate + NAD+ <=> 4-Methyl-2-oxopentanoate + CO2 + NADH + H+ (R10052, EC 1.1.1.85). Catalysed by 3-isopropylmalate dehydrogenase: leuB.
* L-Aspartate <=> Oxaloacetate. L-Aspartate + 2-Oxoglutarate <=> Oxaloacetate + L-Glutamate (R00355, EC 2.6.1.1). Catalysed by aspartate aminotransferase: BFINE_01400, BFINE_29040.
* L-Aspartate => L-Alanine. L-Aspartate <=> L-Alanine + CO2 (R00397, EC 4.1.1.12). Catalysed by aspartate 4-decarboxylase: BFINE_35610.
* L-Aspartate => L-Asparagine. ATP + L-Aspartate + Ammonia <=> AMP + Diphosphate + L-Asparagine (R00483, EC 6.3.1.1). Catalysed by aspartate--ammonia ligase: asnA (BFINE_57990).
* L-Aspartate => L-Asparagine. ATP + L-Aspartate + L-Glutamine + H2O <=> AMP + Diphosphate + L-Asparagine + L-Glutamate (R00578, EC 6.3.5.4). Catalysed by asparagine synthase (glutamine-hydrolysing): BFINE_32190.
* L-Glutamate => L-Glutamine. ATP + L-Glutamate + Ammonia <=> ADP + Orthophosphate + L-Glutamine (R00253, EC 6.3.1.2). Catalysed by glutamine synthetase: BFINE_25300, BFINE_36500.
* Glycine <=> L-Serine. 5,10-Methylenetetrahydrofolate + Glycine + H2O <=> Tetrahydrofolate + L-Serine (R00945, EC 2.1.2.1). Catalysed by glycine hydroxymethyltransferase: glyA (BFINE_35680).
* L-Serine => Pyruvate. L-Serine <=> Pyruvate + Ammonia (R00220, EC 4.3.1.17). Catalysed by L-serine dehydratase: BFINE_49620.
* O-Phospho-L-serine => L-Cysteine. O-Phospho-L-serine + Hydrogen sulfide <=> L-Cysteine + Orthophosphate (R07274, EC 2.5.1.47). Catalysed by cysteine synthase: BFINE_54020.
* L-Histidinol => L-Histidine. L-Histidinol + 2 NAD+ + H2O <=> L-Histidine + 2 NADH + 2 H+ (R01158, EC 1.1.1.23). Catalysed by histidinol dehydrogenase: hisD.
* L-Leucine <=> 4-Methyl-2-oxopentanoate. L-Leucine + 2-Oxoglutarate <=> 4-Methyl-2-oxopentanoate + L-Glutamate (R01090, EC 2.6.1.42). Catalysed by branched-chain amino acid aminotransferase: BFINE_18200.

Modules complete in this genome
* Lysine biosynthesis, DAP dehydrogenase pathway, aspartate => lysine (M00526)
* Lysine biosynthesis, DAP aminotransferase pathway, aspartate => lysine (M00527)
* Serine biosynthesis, glycerate-3P => serine (M00020)
* Cysteine biosynthesis, serine => cysteine (M00021)
* Tryptophan biosynthesis, chorismate => tryptophan (M00023)
* Glycolysis, core module involving three-carbon compounds (M00002)
* Isoleucine biosynthesis, pyruvate => 2-oxobutanoate (M00535)
* Leucine biosynthesis, 2-oxoisovalerate => 2-oxoisocaproate (M00432)
